AGORA2 Erysipelotrichaceae nov ERR2221343: Histidine metabolism
Organism: Erysipelotrichaceae nov ERR2221343
11 reactions and 11 genes.

1. ATP phosphoribosyltransferase (ATPPRT), EC 2.4.2.17
   ATP + 5-Phospho-alpha-D-ribose 1-diphosphate -> Diphosphate + 1-(5-Phosphoribosyl)-ATP  (cytosol)
   Genes: ERR2221343.contigs.RAST.CDS.2465 or (ERR2221343.contigs.RAST.CDS.2466 and unknown gene)

2. phosphoribosyl-ATP pyrophosphatase (PRATPP), EC 3.6.1.31
   H2O + 1-(5-Phosphoribosyl)-ATP -> H+ + Diphosphate + 1-(5-Phosphoribosyl)-AMP  (cytosol)
   Genes: ERR2221343.contigs.RAST.CDS.2459 and ERR2221343.contigs.RAST.CDS.2459

3. phosphoribosyl-AMP cyclohydrolase (PRAMPC), EC 3.5.4.19
   H2O + 1-(5-Phosphoribosyl)-AMP -> 1-(5-Phosphoribosyl)-5-[(5-phosphoribosylamino)methylideneamino]imidazole-4-carboxamide  (cytosol)
   Genes: ERR2221343.contigs.RAST.CDS.2459 and ERR2221343.contigs.RAST.CDS.2459

4. 1-(5-phosphoribosyl)-5-[(5-phosphoribosylamino)methylideneamino)imidazole-4-carboxamide isomerase (PRMICI), EC 5.3.1.16
   1-(5-Phosphoribosyl)-5-[(5-phosphoribosylamino)methylideneamino]imidazole-4-carboxamide <-> 5-[(5-phospho-1-deoxyribulos-1-ylamino)methylideneamino]-1-(5-phosphoribosyl)imidazole-4-carboxamide  (cytosol)
   Genes: ERR2221343.contigs.RAST.CDS.2461

5. Imidazole-glycerol-3-phosphate synthase (IG3PS), EC 2.4.2.-
   L-glutamine + 5-[(5-phospho-1-deoxyribulos-1-ylamino)methylideneamino]-1-(5-phosphoribosyl)imidazole-4-carboxamide -> 5-Amino-1-(5-Phospho-D-ribosyl)imidazole-4-carboxamide + D-erythro-1-(Imidazol-4-yl)glycerol 3-phosphate + L-glutamate + H+  (cytosol)
   Genes: ERR2221343.contigs.RAST.CDS.2460 and ERR2221343.contigs.RAST.CDS.2462

6. imidazoleglycerol-phosphate dehydratase (IGPDH), EC 4.2.1.19
   D-erythro-1-(Imidazol-4-yl)glycerol 3-phosphate -> H2O + 3-(Imidazol-4-yl)-2-oxopropyl phosphate  (cytosol)
   Genes: ERR2221343.contigs.RAST.CDS.2463

7. Histidinol-phosphate aminotransferase (EC 2.6.1.9) (HSTPTr)
   2-Oxoglutarate + L-Histidinol phosphate <-> L-glutamate + 3-(Imidazol-4-yl)-2-oxopropyl phosphate  (cytosol)
   Genes: ERR2221343.contigs.RAST.CDS.1290 and unknown gene

8. histidinol-phosphatase (HISTP), EC 3.1.3.15
   H2O + L-Histidinol phosphate -> L-Histidinol + phosphate  (cytosol)
   Genes: ERR2221343.contigs.RAST.CDS.2452

9. L-histidinol:NAD+ oxidoreductase (HISTDOX)
   L-Histidinol + NAD+ <-> H+ + L-Histidinal + NADH  (cytosol)
   Genes: ERR2221343.contigs.RAST.CDS.2464

10. L-histidinal:NAD+ oxidoreductase (HISTLOX)
   H2O + L-Histidinal + NAD+ -> 2 H+ + L-histidine + NADH  (cytosol)
   Genes: ERR2221343.contigs.RAST.CDS.2464

11. Imidazole Acetaldeyde Dehydrogenase (IMACTD), EC 1.2.1.3
   H2O + imidazole-4-acetaldehyde + NAD+ -> 2 H+ + imidazol-4-ylacetate + NADH  (cytosol)
   Genes: ERR2221343.contigs.RAST.CDS.879

Genes: ERR2221343.contigs.RAST.CDS.2465, ERR2221343.contigs.RAST.CDS.2466, ERR2221343.contigs.RAST.CDS.2464, ERR2221343.contigs.RAST.CDS.2452, ERR2221343.contigs.RAST.CDS.1290, ERR2221343.contigs.RAST.CDS.2460, ERR2221343.contigs.RAST.CDS.2462, ERR2221343.contigs.RAST.CDS.2463, ERR2221343.contigs.RAST.CDS.879, ERR2221343.contigs.RAST.CDS.2459, ERR2221343.contigs.RAST.CDS.2461